Glutathione metabolism in Oligella urethralis
Subsystem of 90245.4 (emmamglass/PATHGENN), a genome-scale metabolic model of Oligella urethralis. It holds 11 reactions and 11 genes.
The model file names no subsystems; reactions are grouped by the subsystem or pathway that their identifiers have in BiGG, VMH, KEGG or MetaCyc, so a group may be only a fragment of its pathway.
Identifiers like our:CEQ07_09770 are KEGG genes, often of other species, which seem to stand in for this genome's matching genes.

1. Glutathione Reductase (Nadph), EC 1.6.4.2, 1.8.1.7
   Oxidized glutathione + NADPH + H+ <=> NADP + 2 GSH  (cytosol)
   Genes: our:CEQ07_09770

2. Glutathione:L-Amino-Acid 5-Glutamyltransferase, EC 2.3.2.2
   GSH + L-Amino acid <=> (5-L-Glutamyl)-L-amino acid + Cys-Gly  (cytosol)
   Genes: our:CEQ07_11415

3. L-cysteinylglycine dipeptidase, EC 3.4.11.1, 3.4.11.2, 3.4.11.23
   Cys-Gly + H2O <=> L-Cysteine + Glycine  (cytosol)
   Genes: our:CEQ07_08865 or our:CEQ07_03420 or leb:G7066_01435 or tid:Thein_1728

4. Cytosol Aminopeptidase, EC 3.4.11.1, 3.4.11.2, 3.4.11.23
   R-S-Cysteinylglycine + H2O <=> R-S-Alanine + Glycine  (cytosol)
   Genes: our:CEQ07_08865 or our:CEQ07_03420 or leb:G7066_01435 or tid:Thein_1728

5. Glutathione Synthase, EC 6.3.2.3
   ATP + Glycine + gamma-Glutamylcysteine => ADP + Phosphate + GSH + H+  (cytosol)
   Genes: our:CEQ07_06435

6. Glutathione Gamma-Glutamylaminopeptidase, EC 2.3.2.2, 3.4.19.13
   H2O + GSH <=> L-Glutamate + Cys-Gly  (cytosol)
   Genes: our:CEQ07_11415

7. Gamma-Glutamylcysteine Synthetase, EC 6.3.2.2
   ATP + L-Glutamate + L-Cysteine => gamma-Glutamylcysteine + ADP + Phosphate + H+  (cytosol)
   Genes: our:CEQ07_00655

8. 5-OXOPROLINASE-(ATP-HYDROLYSING)-RXN, EC 3.5.2.9
   5-Oxoproline + 2 H2O + ATP <=> ADP + Phosphate + L-Glutamate + H+  (cytosol)
   Genes: our:CEQ07_00230

9. (5-Glutamyl)-peptide:amino-acid 5-glutamyltransferase, EC 2.3.2.2
   R-S-Glutathione + H2O <=> R-S-Cysteinylglycine + L-Glutamate  (cytosol)
   Genes: our:CEQ07_11415

10. Isocitrate Dehydrogenase (Nadp+), EC 1.1.1.42
   NADP + Isocitrate => NADPH + CO2 + 2-Oxoglutarate  (cytosol)
   Genes: our:CEQ07_09315

11. S-adenosylmethioninamine:cadaverine 3-aminopropyltransferase, EC 2.5.1.16
   Cadaverine + S-Adenosylmethioninamine <=> Aminopropylcadaverine + H+ + 5-Methylthioadenosine  (cytosol)
   Genes: teq:TEQUI_1436

Genes: our:CEQ07_08865, our:CEQ07_03420, leb:G7066_01435, tid:Thein_1728, our:CEQ07_00655, our:CEQ07_06435, our:CEQ07_09770, our:CEQ07_09315, our:CEQ07_00230, teq:TEQUI_1436, our:CEQ07_11415